thiamine salvage IV (yeast) in an organism or community that the file does not name
Subsystem of GCA_001314995.1 (dienerlab/2026_strain_course), a genome-scale metabolic model of an organism or community that the file does not name. It holds 5 reactions and 5 genes.

reaction | equation | compartment | EC | gene rule | PMID
ATP:4-amino-5-hydroxymethyl-2-methylpyrimidine 5-phosphotransferase | ATP + Toxopyrimidine -> H+ + ADP + 4-Amino-5-phosphomethyl-2-methylpyrimidine | cytosol | 2.7.1.49 | CP012938_1_816 | -
ATP:4-amino-2-methyl-5-phosphomethylpyrimidine phosphotransferase | H+ + ATP + 4-Amino-5-phosphomethyl-2-methylpyrimidine <-> ADP + 4-Amino-2-methyl-5-diphosphomethylpyrimidine | cytosol | 2.7.4.7 | CP012938_1_816 | -
2-methyl-4-amino-5-hydroxymethylpyrimidine-diphosphate:4-methyl-5-(2-phosphoethyl)-thiazole 2-methyl-4-aminopyridine-5-methenyltransferase | 4-Methyl-5--2-phosphoethyl-thiazole + 4-Amino-2-methyl-5-diphosphomethylpyrimidine -> PPi + Thiamine phosphate | cytosol | 2.5.1.3 | CP012938_1_965 | -
thiamin monophosphate phosphohydrolase | H2O + Thiamine phosphate -> Phosphate + Thiamin | cytosol | 3.1.3.2, 3.1.3.1 | CP012938_1_2405 or CP012938_1_2760 or CP012938_1_4539 | -
thiamine-phosphate diphosphorylase | H+ + 4-Amino-2-methyl-5-diphosphomethylpyrimidine + 2-(2-Carboxy-4-methylthiazol-5-yl)ethyl phosphate -> CO2 + PPi + Thiamine phosphate | cytosol | 2.5.1.3 | CP012938_1_965 | -